Pathway: Biosynthesis of amino acids - Bacillus subtilis BSn5
KEGG pathway bsn01230
Organism: Bacillus subtilis BSn5 (Prokaryotes > Bacteria > Bacilli > Bacillus)
Projected from a reference pathway through KEGG orthologs, so not all of it need apply to this organism.
Only part of this genome's gene assignments is listed here.
Class: Pathway map

This map presents a modular architecture of the biosynthesis pathways of twenty amino acids, which may be viewed as consisting of the core part and its extensions. The core part is the KEGG module for conversion of three-carbon compounds from glyceraldehyde-3P to pyruvate, together with the pathways around serine and glycine. This KEGG module is the most conserved one in the KEGG MODULE database and is found in almost all the completely sequenced genomes. The extensions are the pathways containing the reaction modules RM001, RM033, RM032, and RM002 for biosynthesis of branched-chain amino acids (left) and basic amino acids (bottom), and the pathways for biosynthesis of histidine and aromatic amino acids (top right). It is interesting to note that the so-called essential amino acids that cannot be synthesized in human and other organisms generally appear in these extensions. Furthermore, the bottom extension of basic amino acids appears to be most divergent containing multiple pathways for lysine biosynthesis and multiple gene sets for arginine biosynthesis.

[Valine/isoleucine biosynthesis, pyruvate => valine / 2-oxobutanoate => isoleucine (module M00019, complete in this genome)]
1. Pyruvate => (S)-2-Acetolactate. (S)-2-Acetolactate + CO2 <=> 2 Pyruvate (R00226, EC 2.2.1.6). Catalysed by acetolactate synthase I/II/III large subunit: BSn5_04975, BSn5_08925; acetolactate synthase I/III small subunit: ilvH (BSn5_04970).
2. (S)-2-Acetolactate <=> 3-Hydroxy-3-methyl-2-oxobutanoic acid (R05071, EC 1.1.1.86). Catalysed by ketol-acid reductoisomerase: BSn5_04965.
3. 3-Hydroxy-3-methyl-2-oxobutanoic acid => (R)-2,3-Dihydroxy-3-methylbutanoate. (R)-2,3-Dihydroxy-3-methylbutanoate + NADP+ <=> 3-Hydroxy-3-methyl-2-oxobutanoic acid + NADPH + H+ (R04440, EC 1.1.1.86). Catalysed by ketol-acid reductoisomerase: BSn5_04965.
Alternative to steps 2-3: (S)-2-Acetolactate => (R)-2,3-Dihydroxy-3-methylbutanoate. (R)-2,3-Dihydroxy-3-methylbutanoate + NADP+ <=> (S)-2-Acetolactate + NADPH + H+ (R04439, EC 1.1.1.86). Catalysed by ketol-acid reductoisomerase: BSn5_04965.
4. (R)-2,3-Dihydroxy-3-methylbutanoate => 3-Methyl-2-oxobutanoic acid. (R)-2,3-Dihydroxy-3-methylbutanoate <=> 3-Methyl-2-oxobutanoic acid + H2O (R04441, EC 4.2.1.9). Catalysed by dihydroxy-acid dehydratase: BSn5_01395.
5. 3-Methyl-2-oxobutanoic acid <=> L-Valine. L-Valine + 2-Oxoglutarate <=> 3-Methyl-2-oxobutanoic acid + L-Glutamate (R01214, EC 2.6.1.42). Catalysed by branched-chain amino acid aminotransferase: BSn5_10295, BSn5_12765.
6. New starting compound: 2-Oxobutanoate => (S)-2-Aceto-2-hydroxybutanoate. Pyruvate + 2-Oxobutanoate <=> (S)-2-Aceto-2-hydroxybutanoate + CO2 (R08648, EC 2.2.1.6). Catalysed by acetolactate synthase I/II/III large subunit: BSn5_04975, BSn5_08925; acetolactate synthase I/III small subunit: ilvH.
7. (S)-2-Aceto-2-hydroxybutanoate <=> (R)-3-Hydroxy-3-methyl-2-oxopentanoate (R05069, EC 1.1.1.86). Catalysed by ketol-acid reductoisomerase: BSn5_04965.
8. (R)-3-Hydroxy-3-methyl-2-oxopentanoate => (R)-2,3-Dihydroxy-3-methylpentanoate. (R)-2,3-Dihydroxy-3-methylpentanoate + NADP+ <=> (R)-3-Hydroxy-3-methyl-2-oxopentanoate + NADPH + H+ (R05068, EC 1.1.1.86). Catalysed by ketol-acid reductoisomerase: BSn5_04965.
9. (R)-2,3-Dihydroxy-3-methylpentanoate => (S)-3-Methyl-2-oxopentanoic acid. (R)-2,3-Dihydroxy-3-methylpentanoate <=> (S)-3-Methyl-2-oxopentanoic acid + H2O (R05070, EC 4.2.1.9). Catalysed by dihydroxy-acid dehydratase: BSn5_01395.
10. (S)-3-Methyl-2-oxopentanoic acid <=> L-Isoleucine. L-Isoleucine + 2-Oxoglutarate <=> (S)-3-Methyl-2-oxopentanoic acid + L-Glutamate (R02199, EC 2.6.1.42). Catalysed by branched-chain amino acid aminotransferase: BSn5_10295, BSn5_12765.

[Lysine biosynthesis, acetyl-DAP pathway, aspartate => lysine (module M00525, complete in this genome)]
1. L-Aspartate => 4-Phospho-L-aspartate. ATP + L-Aspartate <=> ADP + 4-Phospho-L-aspartate (R00480, EC 2.7.2.4). Catalysed by aspartate kinase: BSn5_05065, BSn5_13500, BSn5_20495.
2. 4-Phospho-L-aspartate => L-Aspartate 4-semialdehyde. L-Aspartate 4-semialdehyde + Orthophosphate + NADP+ <=> 4-Phospho-L-aspartate + NADPH + H+ (R02291, EC 1.2.1.11). Catalysed by aspartate-semialdehyde dehydrogenase: BSn5_20490.
3. L-Aspartate 4-semialdehyde => (2S,4S)-4-Hydroxy-2,3,4,5-tetrahydrodipicolinate. L-Aspartate 4-semialdehyde + Pyruvate <=> (2S,4S)-4-Hydroxy-2,3,4,5-tetrahydrodipicolinate + H2O (R10147, EC 4.3.3.7). Catalysed by 4-hydroxy-tetrahydrodipicolinate synthase: BSn5_20500.
4. (2S,4S)-4-Hydroxy-2,3,4,5-tetrahydrodipicolinate => 2,3,4,5-Tetrahydrodipicolinate. 2,3,4,5-Tetrahydrodipicolinate + NAD+ + H2O <=> (2S,4S)-4-Hydroxy-2,3,4,5-tetrahydrodipicolinate + NADH + H+ (R04198, EC 1.17.1.8). Catalysed by 4-hydroxy-tetrahydrodipicolinate reductase: BSn5_01720. Alternatively: 2,3,4,5-Tetrahydrodipicolinate + NADP+ + H2O <=> (2S,4S)-4-Hydroxy-2,3,4,5-tetrahydrodipicolinate + NADPH + H+ (R04199, EC 1.17.1.8). Catalysed by 4-hydroxy-tetrahydrodipicolinate reductase: BSn5_01720.
5. 2,3,4,5-Tetrahydrodipicolinate => N-Acetyl-L-2-amino-6-oxopimelate. 2,3,4,5-Tetrahydrodipicolinate + Acetyl-CoA + H2O <=> N-Acetyl-L-2-amino-6-oxopimelate + CoA (R04364, EC 2.3.1.89). Catalysed by tetrahydrodipicolinate N-acetyltransferase: BSn5_19160.
6. N-Acetyl-L-2-amino-6-oxopimelate => N6-Acetyl-LL-2,6-diaminoheptanedioate. N6-Acetyl-LL-2,6-diaminoheptanedioate + 2-Oxoglutarate <=> N-Acetyl-L-2-amino-6-oxopimelate + L-Glutamate (R04467, EC 2.6.1.-). Catalysed by aminotransferase: BSn5_19070.
7. N6-Acetyl-LL-2,6-diaminoheptanedioate => LL-2,6-Diaminoheptanedioate. N6-Acetyl-LL-2,6-diaminoheptanedioate + H2O <=> Acetate + LL-2,6-Diaminoheptanedioate (R02733, EC 3.5.1.47). Catalysed by N-acetyldiaminopimelate deacetylase: BSn5_19165.
8. LL-2,6-Diaminoheptanedioate <=> meso-2,6-Diaminoheptanedioate (R02735, EC 5.1.1.7). Catalysed by diaminopimelate epimerase: dapF (BSn5_06975).
9. meso-2,6-Diaminoheptanedioate => L-Lysine. meso-2,6-Diaminoheptanedioate <=> L-Lysine + CO2 (R00451, EC 4.1.1.20). Catalysed by diaminopimelate decarboxylase: BSn5_02195.

[Methionine biosynthesis, aspartate => homoserine => methionine (module M00017, complete in this genome)]
1. L-Aspartate => 4-Phospho-L-aspartate. Reaction R00480 (BSn5_05065, BSn5_13500, BSn5_20495), as in step 1 of module M00525.
2. 4-Phospho-L-aspartate => L-Aspartate 4-semialdehyde. Reaction R02291 (BSn5_20490), as in step 2 of module M00525.
3. L-Aspartate 4-semialdehyde => L-Homoserine. L-Homoserine + NAD+ <=> L-Aspartate 4-semialdehyde + NADH + H+ (R01773, EC 1.1.1.3). Catalysed by homoserine dehydrogenase: BSn5_07020. Alternatively: L-Homoserine + NADP+ <=> L-Aspartate 4-semialdehyde + NADPH + H+ (R01775, EC 1.1.1.3). Catalysed by homoserine dehydrogenase: BSn5_07020.
4. L-Homoserine => O-Succinyl-L-homoserine. Succinyl-CoA + L-Homoserine <=> CoA + O-Succinyl-L-homoserine (R01777, EC 2.3.1.46). Catalysed by homoserine O-succinyltransferase/O-acetyltransferase: BSn5_01415.
5. O-Succinyl-L-homoserine => L-Cystathionine. O-Succinyl-L-homoserine + L-Cysteine <=> L-Cystathionine + Succinate (R03260, EC 2.5.1.48). Catalysed by cystathionine gamma-synthase: BSn5_17860.
6. From the product of step 3: L-Homoserine => O-Phospho-L-homoserine. ATP + L-Homoserine <=> ADP + O-Phospho-L-homoserine (R01771, EC 2.7.1.39). Catalysed by homoserine kinase: BSn5_07010.
7. O-Phospho-L-homoserine => L-Cystathionine. Reaction R13363.
8. L-Cystathionine => L-Homocysteine. L-Cystathionine + H2O <=> L-Homocysteine + Ammonia + Pyruvate (R01286, EC 4.4.1.13). Catalysed by cysteine-S-conjugate beta-lyase: BSn5_17865; cysteine-S-conjugate beta-lyase: BSn5_06610.
9. L-Homocysteine => L-Methionine. 5-Methyltetrahydrofolate + L-Homocysteine <=> Tetrahydrofolate + L-Methionine (R00946, EC 2.1.1.13). Catalysed by methionine synthase / methylenetetrahydrofolate reductase (NADH): BSn5_17400. Alternatively: 5-Methyltetrahydropteroyltri-L-glutamate + L-Homocysteine <=> Tetrahydropteroyltri-L-glutamate + L-Methionine (R04405, EC 2.1.1.14). Catalysed by 5-methyltetrahydropteroyltriglutamate--homocysteine methyltransferase: BSn5_18620.

[Histidine biosynthesis, PRPP => histidine (module M00026, complete in this genome)]
1. 5-Phospho-alpha-D-ribose 1-diphosphate => 1-(5-Phospho-D-ribosyl)-ATP. 1-(5-Phospho-D-ribosyl)-ATP + Diphosphate <=> ATP + 5-Phospho-alpha-D-ribose 1-diphosphate (R01071, EC 2.4.2.17). Catalysed by ATP phosphoribosyltransferase: hisG (BSn5_08395); ATP phosphoribosyltransferase regulatory subunit: hisZ (BSn5_08400).
2. 1-(5-Phospho-D-ribosyl)-ATP => Phosphoribosyl-AMP. 1-(5-Phospho-D-ribosyl)-ATP + H2O <=> Phosphoribosyl-AMP + Diphosphate (R04035, EC 3.6.1.31). Catalysed by phosphoribosyl-AMP cyclohydrolase / phosphoribosyl-ATP pyrophosphohydrolase: BSn5_08365.
3. Phosphoribosyl-AMP => 5-(5-Phospho-D-ribosylaminoformimino)-1-(5-phosphoribosyl)-imidazole-4-carboxamide. Phosphoribosyl-AMP + H2O <=> 5-(5-Phospho-D-ribosylaminoformimino)-1-(5-phosphoribosyl)-imidazole-4-carboxamide (R04037, EC 3.5.4.19). Catalysed by phosphoribosyl-AMP cyclohydrolase / phosphoribosyl-ATP pyrophosphohydrolase: BSn5_08365.
4. 5-(5-Phospho-D-ribosylaminoformimino)-1-(5-phosphoribosyl)-imidazole-4-carboxamide <=> N-(5'-Phospho-D-1'-ribulosylformimino)-5-amino-1-(5''-phospho-D-ribosyl)-4-imidazolecarboxamide (R04640, EC 5.3.1.16). Catalysed by phosphoribosylformimino-5-aminoimidazole carboxamide ribotide isomerase: BSn5_08375.
5. N-(5'-Phospho-D-1'-ribulosylformimino)-5-amino-1-(5''-phospho-D-ribosyl)-4-imidazolecarboxamide => D-erythro-1-(Imidazol-4-yl)glycerol 3-phosphate. N-(5'-Phospho-D-1'-ribulosylformimino)-5-amino-1-(5''-phospho-D-ribosyl)-4-imidazolecarboxamide + L-Glutamine <=> D-erythro-1-(Imidazol-4-yl)glycerol 3-phosphate + 1-(5'-Phosphoribosyl)-5-amino-4-imidazolecarboxamide + L-Glutamate (R04558, EC 4.3.2.10). Catalysed by imidazole glycerol-phosphate synthase subunit HisF: BSn5_08370; imidazole glycerol-phosphate synthase subunit HisH: hisH (BSn5_08380).
6. D-erythro-1-(Imidazol-4-yl)glycerol 3-phosphate => 3-(Imidazol-4-yl)-2-oxopropyl phosphate. D-erythro-1-(Imidazol-4-yl)glycerol 3-phosphate <=> 3-(Imidazol-4-yl)-2-oxopropyl phosphate + H2O (R03457, EC 4.2.1.19). Catalysed by imidazoleglycerol-phosphate dehydratase: hisB (BSn5_08385).
7. 3-(Imidazol-4-yl)-2-oxopropyl phosphate => L-Histidinol phosphate. L-Histidinol phosphate + 2-Oxoglutarate <=> 3-(Imidazol-4-yl)-2-oxopropyl phosphate + L-Glutamate (R03243, EC 2.6.1.9). Catalysed by histidinol-phosphate aminotransferase: BSn5_01785.
8. L-Histidinol phosphate => L-Histidinol. L-Histidinol phosphate + H2O <=> L-Histidinol + Orthophosphate (R03013, EC 3.1.3.15). Catalysed by histidinol-phosphatase (PHP family): BSn5_05655.
9. L-Histidinol => L-Histidinal. L-Histidinol + NAD+ <=> L-Histidinal + NADH + H+ (R03012, EC 1.1.1.23). Catalysed by histidinol dehydrogenase: hisD (BSn5_08390).
10. L-Histidinal => L-Histidine. L-Histidinal + H2O + NAD+ <=> L-Histidine + NADH + H+ (R01163, EC 1.1.1.23). Catalysed by histidinol dehydrogenase: hisD.

[Shikimate pathway, phosphoenolpyruvate + erythrose-4P => chorismate (module M00022, complete in this genome)]
1. Phosphoenolpyruvate + D-Erythrose 4-phosphate => 2-Dehydro-3-deoxy-D-arabino-heptonate 7-phosphate. Phosphoenolpyruvate + D-Erythrose 4-phosphate + H2O <=> 2-Dehydro-3-deoxy-D-arabino-heptonate 7-phosphate + Orthophosphate (R01826, EC 2.5.1.54). Catalysed by 3-deoxy-7-phosphoheptulonate synthase / chorismate mutase: BSn5_05730.
2. 2-Dehydro-3-deoxy-D-arabino-heptonate 7-phosphate => 3-Dehydroquinate. 2-Dehydro-3-deoxy-D-arabino-heptonate 7-phosphate <=> 3-Dehydroquinate + Orthophosphate (R03083, EC 4.2.3.4). Catalysed by 3-dehydroquinate synthase: aroB (BSn5_01825).
3. 3-Dehydroquinate => 3-Dehydroshikimate. 3-Dehydroquinate <=> 3-Dehydroshikimate + H2O (R03084, EC 4.2.1.10). Catalysed by 3-dehydroquinate dehydratase I: aroD (BSn5_02030); 3-dehydroquinate dehydratase II: BSn5_02785.
4. 3-Dehydroshikimate => Shikimate. Shikimate + NADP+ <=> 3-Dehydroshikimate + NADPH + H+ (R02413, EC 1.1.1.25). Catalysed by shikimate dehydrogenase: aroE (BSn5_03395).
5. Shikimate => Shikimate 3-phosphate. ATP + Shikimate <=> ADP + Shikimate 3-phosphate (R02412, EC 2.7.1.71). Catalysed by shikimate kinase: aroK (BSn5_13155).
6. Shikimate 3-phosphate => 5-O-(1-Carboxyvinyl)-3-phosphoshikimate. Phosphoenolpyruvate + Shikimate 3-phosphate <=> Orthophosphate + 5-O-(1-Carboxyvinyl)-3-phosphoshikimate (R03460, EC 2.5.1.19). Catalysed by 3-phosphoshikimate 1-carboxyvinyltransferase: BSn5_01775.
7. 5-O-(1-Carboxyvinyl)-3-phosphoshikimate => Chorismate. 5-O-(1-Carboxyvinyl)-3-phosphoshikimate <=> Chorismate + Orthophosphate (R01714, EC 4.2.3.5). Catalysed by chorismate synthase: BSn5_01830.

[Glycolysis, core module involving three-carbon compounds (module M00002, complete in this genome)]
1. Glycerone phosphate <=> D-Glyceraldehyde 3-phosphate. D-Glyceraldehyde 3-phosphate <=> Glycerone phosphate (R01015, EC 5.3.1.1). Catalysed by triosephosphate isomerase (TIM): tpiA (BSn5_07890).
2. D-Glyceraldehyde 3-phosphate <=> 3-Phospho-D-glyceroyl phosphate. D-Glyceraldehyde 3-phosphate + Orthophosphate + NAD+ <=> 3-Phospho-D-glyceroyl phosphate + NADH + H+ (R01061, EC 1.2.1.12, 1.2.1.59). Catalysed by glyceraldehyde 3-phosphate dehydrogenase (phosphorylating): BSn5_07900; glyceraldehyde-3-phosphate dehydrogenase (NAD(P)+) (phosphorylating): BSn5_05340. Alternatively: D-Glyceraldehyde 3-phosphate + Orthophosphate + NADP+ <=> 3-Phospho-D-glyceroyl phosphate + NADPH + H+ (R01063, EC 1.2.1.59). Catalysed by glyceraldehyde-3-phosphate dehydrogenase (NAD(P)+) (phosphorylating): BSn5_05340.
3. 3-Phospho-D-glyceroyl phosphate <=> 3-Phospho-D-glycerate. ATP + 3-Phospho-D-glycerate <=> ADP + 3-Phospho-D-glyceroyl phosphate (R01512, EC 2.7.2.3). Catalysed by phosphoglycerate kinase: pgk (BSn5_07895).
4. 3-Phospho-D-glycerate <=> 2-Phospho-D-glycerate. 2-Phospho-D-glycerate <=> 3-Phospho-D-glycerate (R01518, EC 5.4.2.12). Catalysed by 2,3-bisphosphoglycerate-independent phosphoglycerate mutase: BSn5_07885.
5. 2-Phospho-D-glycerate <=> Phosphoenolpyruvate. 2-Phospho-D-glycerate <=> Phosphoenolpyruvate + H2O (R00658, EC 4.2.1.11). Catalysed by enolase 1/2/3: eno (BSn5_07880).
6. Phosphoenolpyruvate => Pyruvate. ATP + Pyruvate <=> ADP + Phosphoenolpyruvate (R00200, EC 2.7.1.40). Catalysed by pyruvate kinase: BSn5_05420.

[Ornithine biosynthesis, glutamate => ornithine (module M00028, complete in this genome)]
1. L-Glutamate => N-Acetyl-L-glutamate. Acetyl-CoA + L-Glutamate <=> CoA + N-Acetyl-L-glutamate (R00259, EC 2.3.1.1). Catalysed by glutamate N-acetyltransferase / amino-acid N-acetyltransferase: argJ (BSn5_17510); N-acetylglutamate synthase: BSn5_00860.
2. N-Acetyl-L-glutamate => N-Acetyl-L-glutamate 5-phosphate. ATP + N-Acetyl-L-glutamate <=> ADP + N-Acetyl-L-glutamate 5-phosphate (R02649, EC 2.7.2.8). Catalysed by acetylglutamate kinase: BSn5_17515.
3. N-Acetyl-L-glutamate 5-phosphate => N-Acetyl-L-glutamate 5-semialdehyde. N-Acetyl-L-glutamate 5-semialdehyde + Orthophosphate + NADP+ <=> N-Acetyl-L-glutamate 5-phosphate + NADPH + H+ (R03443, EC 1.2.1.38). Catalysed by N-acetyl-gamma-glutamyl-phosphate reductase: argC (BSn5_17505).
4. N-Acetyl-L-glutamate 5-semialdehyde => N-Acetylornithine. N-Acetylornithine + 2-Oxoglutarate <=> N-Acetyl-L-glutamate 5-semialdehyde + L-Glutamate (R02283, EC 2.6.1.11). Catalysed by acetylornithine/N-succinyldiaminopimelate aminotransferase: argD (BSn5_17520).
5. N-Acetylornithine => L-Ornithine. N-Acetylornithine + H2O <=> Acetate + L-Ornithine (R00669, EC 3.5.1.16). Catalysed by acetylornithine deacetylase: BSn5_01235, BSn5_04310. Alternatively: N-Acetylornithine + L-Glutamate <=> L-Ornithine + N-Acetyl-L-glutamate (R02282, EC 2.3.1.35). Catalysed by glutamate N-acetyltransferase / amino-acid N-acetyltransferase: argJ.

[Cysteine biosynthesis, methionine => cysteine (module M00609, complete in this genome)]
1. L-Methionine => S-Adenosyl-L-methionine. Orthophosphate + Diphosphate + S-Adenosyl-L-methionine <=> ATP + L-Methionine + H2O (R00177, EC 2.5.1.6). Catalysed by S-adenosylmethionine synthetase: BSn5_06120.
2. S-Adenosyl-L-methionine <=> S-Adenosyl-L-homocysteine (R10404, EC 2.1.1.-). Catalysed by putative AdoMet-dependent methyltransferase: BSn5_04425.
3. S-Adenosyl-L-homocysteine => S-Ribosyl-L-homocysteine. S-Adenosyl-L-homocysteine + H2O <=> S-Ribosyl-L-homocysteine + Adenine (R00194, EC 3.2.2.9). Catalysed by adenosylhomocysteine nucleosidase: BSn5_04420.
4. S-Ribosyl-L-homocysteine => L-Homocysteine. S-Ribosyl-L-homocysteine <=> (S)-4,5-Dihydroxypentane-2,3-dione + L-Homocysteine (R01291, EC 4.4.1.21). Catalysed by S-ribosylhomocysteine lyase: BSn5_06180.
5. L-Homocysteine => L-Cystathionine. O-Acetyl-L-serine + L-Homocysteine <=> L-Cystathionine + Acetate (R10305, EC 2.5.1.134). Catalysed by cystathionine beta-synthase (O-acetyl-L-serine): BSn5_04415.
6. L-Cystathionine => L-Cysteine. L-Cystathionine + H2O <=> L-Cysteine + Ammonia + 2-Oxobutanoate (R01001, EC 4.4.1.1). Catalysed by cystathionine gamma-lyase / homocysteine desulfhydrase: BSn5_04410.

[Pentose phosphate pathway, non-oxidative phase, fructose-6P => ribose-5P (module M00007, complete in this genome)]
1. D-Fructose 6-phosphate + D-Glyceraldehyde 3-phosphate <=> D-Erythrose 4-phosphate + D-Xylulose 5-phosphate (R01067, EC 2.2.1.1). Catalysed by transketolase: BSn5_00275, BSn5_04080, BSn5_04085.
2. D-Erythrose 4-phosphate + D-Fructose 6-phosphate <=> Sedoheptulose 7-phosphate + D-Glyceraldehyde 3-phosphate. Sedoheptulose 7-phosphate + D-Glyceraldehyde 3-phosphate <=> D-Erythrose 4-phosphate + D-Fructose 6-phosphate (R08575, EC 2.2.1.2). Catalysed by transaldolase: BSn5_09505.
3. Sedoheptulose 7-phosphate + D-Glyceraldehyde 3-phosphate <=> D-Ribose 5-phosphate + D-Xylulose 5-phosphate (R01641, EC 2.2.1.1). Catalysed by transketolase: BSn5_00275, BSn5_04080, BSn5_04085.
4. D-Xylulose 5-phosphate <=> D-Ribulose 5-phosphate. D-Ribulose 5-phosphate <=> D-Xylulose 5-phosphate (R01529, EC 5.1.3.1). Catalysed by ribulose-phosphate 3-epimerase: BSn5_20005.
5. D-Ribulose 5-phosphate <=> D-Ribose 5-phosphate. D-Ribose 5-phosphate <=> D-Ribulose 5-phosphate (R01056, EC 5.3.1.6). Catalysed by ribose 5-phosphate isomerase B: BSn5_09410.

[Formaldehyde assimilation, ribulose monophosphate pathway (module M00345, complete in this genome)]
1. D-Ribulose 5-phosphate + Formaldehyde <=> D-arabino-Hex-3-ulose 6-phosphate (R05338, EC 4.1.2.43). Catalysed by 3-hexulose-6-phosphate synthase: BSn5_13315.
2. D-arabino-Hex-3-ulose 6-phosphate <=> D-Fructose 6-phosphate (R05339, EC 5.3.1.27). Catalysed by 6-phospho-3-hexuloisomerase: BSn5_13310.
3. D-Fructose 6-phosphate <=> D-Fructose 1,6-bisphosphate. ATP + D-Fructose 6-phosphate <=> ADP + D-Fructose 1,6-bisphosphate (R00756, EC 2.7.1.11). Catalysed by 6-phosphofructokinase 1: BSn5_05425.
4. D-Fructose 1,6-bisphosphate <=> D-Glyceraldehyde 3-phosphate. D-Fructose 1,6-bisphosphate <=> Glycerone phosphate + D-Glyceraldehyde 3-phosphate (R01068, EC 4.1.2.13). Catalysed by fructose-bisphosphate aldolase, class II: BSn5_09510.

[Serine biosynthesis, glycerate-3P => serine (module M00020, complete in this genome)]
1. 3-Phospho-D-glycerate <=> 3-Phosphonooxypyruvate. 3-Phospho-D-glycerate + NAD+ <=> 3-Phosphonooxypyruvate + NADH + H+ (R01513, EC 1.1.1.95). Catalysed by D-3-phosphoglycerate dehydrogenase / 2-oxoglutarate reductase: BSn5_00640, BSn5_02025.
2. 3-Phosphonooxypyruvate <=> O-Phospho-L-serine. O-Phospho-L-serine + 2-Oxoglutarate <=> 3-Phosphonooxypyruvate + L-Glutamate (R04173, EC 2.6.1.52). Catalysed by phosphoserine aminotransferase: BSn5_16885.
3. O-Phospho-L-serine => L-Serine. O-Phospho-L-serine + H2O <=> L-Serine + Orthophosphate (R00582, EC 3.1.3.3). Catalysed by phosphoserine phosphatase: BSn5_05300.

[Citrate cycle, first carbon oxidation, oxaloacetate => 2-oxoglutarate (module M00010, complete in this genome)]
1. Oxaloacetate + Acetyl-CoA => Citrate. Citrate + CoA <=> Acetyl-CoA + H2O + Oxaloacetate (R00351, EC 2.3.3.1). Catalysed by citrate synthase: BSn5_02605, BSn5_05400, BSn5_16600.
2. Citrate => Isocitrate. Citrate <=> cis-Aconitate + H2O (R01325, EC 4.2.1.3). Catalysed by aconitate hydratase: BSn5_00330. Then: Isocitrate <=> cis-Aconitate + H2O (R01900, EC 4.2.1.3). Catalysed by aconitate hydratase: BSn5_00330. Alternatively: Citrate <=> Isocitrate (R01324, EC 4.2.1.3). Catalysed by aconitate hydratase: BSn5_00330.
3. Isocitrate => 2-Oxoglutarate. Isocitrate + NADP+ <=> Oxalosuccinate + NADPH + H+ (R01899, EC 1.1.1.42). Catalysed by isocitrate dehydrogenase: BSn5_05395. Then: Oxalosuccinate <=> 2-Oxoglutarate + CO2 (R00268, EC 1.1.1.42). Catalysed by isocitrate dehydrogenase: BSn5_05395. Alternatively: Isocitrate + NADP+ <=> 2-Oxoglutarate + CO2 + NADPH + H+ (R00267, EC 1.1.1.42). Catalysed by isocitrate dehydrogenase: BSn5_05395.

[Proline biosynthesis, glutamate => proline (module M00015, complete in this genome)]
1. L-Glutamate => L-Glutamyl 5-phosphate. ATP + L-Glutamate <=> ADP + L-Glutamyl 5-phosphate (R00239, EC 2.7.2.11). Catalysed by glutamate 5-kinase: BSn5_00595, BSn5_18585.
2. L-Glutamyl 5-phosphate => L-Glutamate 5-semialdehyde. L-Glutamate 5-semialdehyde + Orthophosphate + NADP+ <=> L-Glutamyl 5-phosphate + NADPH + H+ (R03313, EC 1.2.1.41). Catalysed by glutamate-5-semialdehyde dehydrogenase: proA (BSn5_18590).
3. L-Glutamate 5-semialdehyde => (S)-1-Pyrroline-5-carboxylate. L-Glutamate 5-semialdehyde <=> (S)-1-Pyrroline-5-carboxylate + H2O (R03314). Non-enzymatic.
4. (S)-1-Pyrroline-5-carboxylate => L-Proline. L-Proline + NADP+ <=> (S)-1-Pyrroline-5-carboxylate + NADPH + H+ (R01251, EC 1.5.1.2). Catalysed by pyrroline-5-carboxylate reductase: BSn5_00600, BSn5_02420, BSn5_18480.

[Arginine biosynthesis, ornithine => arginine (module M00844, complete in this genome)]
1. Carbamoyl phosphate + L-Ornithine => L-Citrulline. Carbamoyl phosphate + L-Ornithine <=> Orthophosphate + L-Citrulline (R01398, EC 2.1.3.3). Catalysed by ornithine carbamoyltransferase: BSn5_17535.
2. L-Citrulline + L-Aspartate => N-(L-Arginino)succinate. ATP + L-Citrulline + L-Aspartate <=> AMP + Diphosphate + N-(L-Arginino)succinate (R01954, EC 6.3.4.5). Catalysed by argininosuccinate synthase: BSn5_05565.
3. N-(L-Arginino)succinate => L-Arginine + Fumarate. N-(L-Arginino)succinate <=> Fumarate + L-Arginine (R01086, EC 4.3.2.1). Catalysed by argininosuccinate lyase: BSn5_05560.

[Cysteine biosynthesis, serine => cysteine (module M00021, complete in this genome)]
1. L-Serine => O-Acetyl-L-serine. L-Serine + Acetyl-CoA <=> O-Acetyl-L-serine + CoA (R00586, EC 2.3.1.30). Catalysed by serine O-acetyltransferase: BSn5_12040.
2. O-Acetyl-L-serine + Hydrogen sulfide => L-Cysteine. O-Acetyl-L-serine + Hydrogen sulfide <=> L-Cysteine + Acetate (R00897, EC 2.5.1.47). Catalysed by cysteine synthase: BSn5_05835, BSn5_11935.

[Lysine biosynthesis, succinyl-DAP pathway, aspartate => lysine (module M00016, partly present)]
1. L-Aspartate => 4-Phospho-L-aspartate. Reaction R00480 (BSn5_05065, BSn5_13500, BSn5_20495), as in step 1 of module M00525.
2. 4-Phospho-L-aspartate => L-Aspartate 4-semialdehyde. Reaction R02291 (BSn5_20490), as in step 2 of module M00525.
3. L-Aspartate 4-semialdehyde => (2S,4S)-4-Hydroxy-2,3,4,5-tetrahydrodipicolinate. Reaction R10147 (BSn5_20500), as in step 3 of module M00525.
4. (2S,4S)-4-Hydroxy-2,3,4,5-tetrahydrodipicolinate => 2,3,4,5-Tetrahydrodipicolinate. Reaction R04198 (BSn5_01720), as in step 4 of module M00525. Alternatively: Reaction R04199 (BSn5_01720), as in step 4 of module M00525.
5. 2,3,4,5-Tetrahydrodipicolinate => N-Succinyl-2-L-amino-6-oxoheptanedioate. Reaction R04365.
6. N-Succinyl-2-L-amino-6-oxoheptanedioate => N-Succinyl-LL-2,6-diaminoheptanedioate. N-Succinyl-LL-2,6-diaminoheptanedioate + 2-Oxoglutarate <=> N-Succinyl-2-L-amino-6-oxoheptanedioate + L-Glutamate (R04475, EC 2.6.1.17). Catalysed by acetylornithine/N-succinyldiaminopimelate aminotransferase: argD.
7. N-Succinyl-LL-2,6-diaminoheptanedioate => LL-2,6-Diaminoheptanedioate. N-Succinyl-LL-2,6-diaminoheptanedioate + H2O <=> Succinate + LL-2,6-Diaminoheptanedioate (R02734, EC 3.5.1.18). Catalysed by succinyl-diaminopimelate desuccinylase: BSn5_05840.
8. LL-2,6-Diaminoheptanedioate => meso-2,6-Diaminoheptanedioate. Reaction R02735 (dapF), as in step 8 of module M00525.
9. meso-2,6-Diaminoheptanedioate => L-Lysine. Reaction R00451 (BSn5_02195), as in step 9 of module M00525.

[Tryptophan biosynthesis, chorismate => tryptophan (module M00023, partly present)]
1. Chorismate => Anthranilate. Chorismate + Ammonia <=> Anthranilate + Pyruvate + H2O (R00985, EC 4.1.3.27). Catalysed by anthranilate synthase component I: BSn5_01815. Alternatively: Chorismate + L-Glutamine <=> Anthranilate + Pyruvate + L-Glutamate (R00986, EC 4.1.3.27). Catalysed by anthranilate synthase component I: BSn5_01815.
2. Anthranilate => N-(5-Phospho-D-ribosyl)anthranilate. N-(5-Phospho-D-ribosyl)anthranilate + Diphosphate <=> Anthranilate + 5-Phospho-alpha-D-ribose 1-diphosphate (R01073, EC 2.4.2.18). Catalysed by anthranilate phosphoribosyltransferase: trpD (BSn5_01810).
3. N-(5-Phospho-D-ribosyl)anthranilate <=> 1-(2-Carboxyphenylamino)-1-deoxy-D-ribulose 5-phosphate (R03509, EC 5.3.1.24). Catalysed by phosphoribosylanthranilate isomerase: BSn5_01800.
4. 1-(2-Carboxyphenylamino)-1-deoxy-D-ribulose 5-phosphate => Indoleglycerol phosphate. 1-(2-Carboxyphenylamino)-1-deoxy-D-ribulose 5-phosphate <=> Indoleglycerol phosphate + CO2 + H2O (R03508, EC 4.1.1.48). Catalysed by indole-3-glycerol phosphate synthase: trpC (BSn5_01805).
5. Indoleglycerol phosphate => L-Tryptophan. L-Serine + Indoleglycerol phosphate <=> L-Tryptophan + D-Glyceraldehyde 3-phosphate + H2O (R02722, EC 4.2.1.20). Catalysed by tryptophan synthase alpha chain: trpA (BSn5_01790); tryptophan synthase beta chain: BSn5_01795.

[Phenylalanine biosynthesis, chorismate => phenylpyruvate => phenylalanine (module M00024, partly present)]
1. Chorismate <=> Prephenate (R01715, EC 5.4.99.5). Catalysed by chorismate mutase: BSn5_01820; chorismate mutase: BSn5_04765; 3-deoxy-7-phosphoheptulonate synthase / chorismate mutase: BSn5_05730.
2. Prephenate => Phenylpyruvate. Prephenate <=> Phenylpyruvate + H2O + CO2 (R01373, EC 4.2.1.51). Catalysed by prephenate dehydratase: BSn5_04760.
3. Phenylpyruvate => L-Phenylalanine. L-Phenylalanine + 2-Oxoglutarate <=> Phenylpyruvate + L-Glutamate (R00694, EC 2.6.1.1, 2.6.1.9). Catalysed by aspartate aminotransferase: BSn5_01660; histidinol-phosphate aminotransferase: BSn5_01785; aspartate aminotransferase: BSn5_16665.

[Tyrosine biosynthesis, chorismate => HPP => tyrosine (module M00025, partly present)]
1. Chorismate => Prephenate. Reaction R01715 (BSn5_01820, BSn5_04765, BSn5_05730), as in step 1 of module M00024.
2. Prephenate => 3-(4-Hydroxyphenyl)pyruvate. Prephenate + NAD+ <=> 3-(4-Hydroxyphenyl)pyruvate + CO2 + NADH + H+ (R01728, EC 1.3.1.12). Catalysed by prephenate dehydrogenase: BSn5_01780.
3. 3-(4-Hydroxyphenyl)pyruvate => L-Tyrosine. L-Tyrosine + 2-Oxoglutarate <=> 3-(4-Hydroxyphenyl)pyruvate + L-Glutamate (R00734, EC 2.6.1.1, 2.6.1.9). Catalysed by aspartate aminotransferase: BSn5_01660; histidinol-phosphate aminotransferase: BSn5_01785; aspartate aminotransferase: BSn5_16665.

[Isoleucine biosynthesis, pyruvate => 2-oxobutanoate (module M00535, partly present)]
1. Pyruvate => (R)-2-Methylmalate. Reaction R07399.
2. (R)-2-Methylmalate => 2-Methylmaleate. (R)-2-Methylmalate <=> 2-Methylmaleate + H2O (R03896, EC 4.2.1.35). Catalysed by 3-isopropylmalate/(R)-2-methylmalate dehydratase large subunit: BSn5_04950; 3-isopropylmalate/(R)-2-methylmalate dehydratase small subunit: leuD (BSn5_04945).
3. 2-Methylmaleate => D-erythro-3-Methylmalate. 2-Methylmaleate + H2O <=> D-erythro-3-Methylmalate (R03898, EC 4.2.1.35). Catalysed by 3-isopropylmalate/(R)-2-methylmalate dehydratase large subunit: BSn5_04950; 3-isopropylmalate/(R)-2-methylmalate dehydratase small subunit: leuD.
4. D-erythro-3-Methylmalate => 2-Oxobutanoate. 2-Oxobutanoate + CO2 + NADH + H+ <=> D-erythro-3-Methylmalate + NAD+ (R00994, EC 1.1.1.85). Catalysed by 3-isopropylmalate dehydrogenase: BSn5_04955.

[Further reactions]
N-Acetyl-L-citrulline => L-Citrulline. N-Acetyl-L-citrulline + H2O <=> Acetate + L-Citrulline (R09107, EC 3.5.1.16). Catalysed by acetylornithine deacetylase: BSn5_01235, BSn5_04310.
L-Threonine => 2-Oxobutanoate. L-Threonine <=> 2-Oxobutanoate + Ammonia (R00996, EC 4.3.1.19). Catalysed by threonine dehydratase: BSn5_01345.
L-Arginine => L-Ornithine + Urea. L-Arginine + H2O <=> L-Ornithine + Urea (R00551, EC 3.5.3.1). Catalysed by arginase: BSn5_11155.
O-Phospho-L-homoserine => L-Threonine. O-Phospho-L-homoserine + H2O <=> L-Threonine + Orthophosphate (R01466, EC 4.2.3.1). Catalysed by threonine synthase: BSn5_07015.
L-Arogenate => L-Phenylalanine. L-Arogenate <=> L-Phenylalanine + H2O + CO2 (R00691, EC 4.2.1.51). Catalysed by prephenate dehydratase: BSn5_04760.
D-Ribose 5-phosphate => 5-Phospho-alpha-D-ribose 1-diphosphate. ATP + D-Ribose 5-phosphate <=> AMP + 5-Phospho-alpha-D-ribose 1-diphosphate (R01049, EC 2.7.6.1). Catalysed by ribose-phosphate pyrophosphokinase: BSn5_11825.
Pyruvate => Oxaloacetate. ATP + Pyruvate + HCO3- <=> ADP + Orthophosphate + Oxaloacetate (R00344, EC 6.4.1.1). Catalysed by pyruvate carboxylase: BSn5_19515.
3-Methyl-2-oxobutanoic acid => alpha-Isopropylmalate. alpha-Isopropylmalate + CoA <=> Acetyl-CoA + 3-Methyl-2-oxobutanoic acid + H2O (R01213, EC 2.3.3.13). Catalysed by 2-isopropylmalate synthase: BSn5_04960.
alpha-Isopropylmalate => (2R,3S)-3-Isopropylmalate. (2R,3S)-3-Isopropylmalate <=> alpha-Isopropylmalate (R10170, EC 4.2.1.33). Catalysed by 3-isopropylmalate/(R)-2-methylmalate dehydratase large subunit: BSn5_04950; 3-isopropylmalate/(R)-2-methylmalate dehydratase small subunit: leuD.
(2R,3S)-3-Isopropylmalate => 4-Methyl-2-oxopentanoate. (2R,3S)-3-Isopropylmalate + NAD+ <=> 4-Methyl-2-oxopentanoate + CO2 + NADH + H+ (R10052, EC 1.1.1.85). Catalysed by 3-isopropylmalate dehydrogenase: BSn5_04955.
L-Aspartate <=> Oxaloacetate. L-Aspartate + 2-Oxoglutarate <=> Oxaloacetate + L-Glutamate (R00355, EC 2.6.1.1). Catalysed by aspartate aminotransferase: BSn5_01660; aspartate aminotransferase: BSn5_16665.
L-Aspartate => L-Asparagine. ATP + L-Aspartate + L-Glutamine + H2O <=> AMP + Diphosphate + L-Asparagine + L-Glutamate (R00578, EC 6.3.5.4). Catalysed by asparagine synthase (glutamine-hydrolysing): BSn5_06115, BSn5_17285.
L-Glutamate => L-Glutamine. ATP + L-Glutamate + Ammonia <=> ADP + Orthophosphate + L-Glutamine (R00253, EC 6.3.1.2). Catalysed by glutamine synthetase: BSn5_20860.
L-Glutamine => L-Glutamate. 2 L-Glutamate + NADP+ <=> L-Glutamine + 2-Oxoglutarate + NADPH + H+ (R00114, EC 1.4.1.13). Catalysed by glutamate synthase (NADPH) large chain: BSn5_00585; glutamate synthase (NADPH) small chain: gltD (BSn5_00580).
Glycine <=> L-Serine. 5,10-Methylenetetrahydrofolate + Glycine + H2O <=> Tetrahydrofolate + L-Serine (R00945, EC 2.1.2.1). Catalysed by glycine hydroxymethyltransferase: glyA (BSn5_09400).
L-Serine => Pyruvate. L-Serine <=> Pyruvate + Ammonia (R00220, EC 4.3.1.17, 4.3.1.19). Catalysed by L-serine dehydratase: BSn5_20035, BSn5_20040; threonine dehydratase: BSn5_01345.
(S)-1-Pyrroline-5-carboxylate => L-Proline. L-Proline + NAD+ <=> (S)-1-Pyrroline-5-carboxylate + NADH + H+ (R01248, EC 1.5.1.2). Catalysed by pyrroline-5-carboxylate reductase: BSn5_00600, BSn5_02420, BSn5_18480.
O-Phospho-L-serine => L-Cysteine. O-Phospho-L-serine + Hydrogen sulfide <=> L-Cysteine + Orthophosphate (R07274, EC 2.5.1.47). Catalysed by cysteine synthase: BSn5_05835, BSn5_11935.
L-Histidinol => L-Histidine. L-Histidinol + 2 NAD+ + H2O <=> L-Histidine + 2 NADH + 2 H+ (R01158, EC 1.1.1.23). Catalysed by histidinol dehydrogenase: hisD.
L-Leucine <=> 4-Methyl-2-oxopentanoate. L-Leucine + 2-Oxoglutarate <=> 4-Methyl-2-oxopentanoate + L-Glutamate (R01090, EC 2.6.1.42). Catalysed by branched-chain amino acid aminotransferase: BSn5_10295, BSn5_12765.

[Modules complete in this genome]
Valine/isoleucine biosynthesis, pyruvate => valine / 2-oxobutanoate => isoleucine (M00019)
Serine biosynthesis, glycerate-3P => serine (M00020)
Cysteine biosynthesis, serine => cysteine (M00021)
Shikimate pathway, phosphoenolpyruvate + erythrose-4P => chorismate (M00022)
Histidine biosynthesis, PRPP => histidine (M00026)
Ornithine biosynthesis, glutamate => ornithine (M00028)
Formaldehyde assimilation, ribulose monophosphate pathway (M00345)
Citrate cycle, first carbon oxidation, oxaloacetate => 2-oxoglutarate (M00010)
Glycolysis, core module involving three-carbon compounds (M00002)
PRPP biosynthesis, ribose-5P => PRPP (M00005)
Lysine biosynthesis, acetyl-DAP pathway, aspartate => lysine (M00525)
Pentose phosphate pathway, non-oxidative phase, fructose-6P => ribose-5P (M00007)
Proline biosynthesis, glutamate => proline (M00015)
Methionine biosynthesis, aspartate => homoserine => methionine (M00017)
Threonine biosynthesis, aspartate => homoserine => threonine (M00018)
Isoleucine biosynthesis, threonine => 2-oxobutanoate => isoleucine (M00570)
Leucine biosynthesis, 2-oxoisovalerate => 2-oxoisocaproate (M00432)
Cysteine biosynthesis, methionine => cysteine (M00609)
Arginine biosynthesis, ornithine => arginine (M00844)
